One subsystem of AGORA 1.03 Bifidobacterium breve HPH0326, a genome-scale metabolic model of Bifidobacterium breve HPH0326: 5 reactions and 3 genes.

reaction | equation | compartment | EC | gene rule | PMID
N-acetylglutamate synthase | Acetyl-CoA + L-glutamate(1-) => N-acetyl-L-glutamate(2-) + Coenzyme A + proton | cytosol | 2.3.1.1 | 6666666.58908.peg.1949 | -
N-acetyl-g-glutamyl-phosphate reductase | 2-acetamido-5-oxopentanoate + Nicotinamide adenine dinucleotide phosphate + hydrogenphosphate <=> N-acetyl-L-gamma-glutamyl phosphate(3-) + proton + Nicotinamide adenine dinucleotide phosphate - reduced | cytosol | 1.2.1.38 | 6666666.58908.peg.1948 | -
L-Glutamate 5-Semialdehyde Dehydratase (Spontaneous) | L-Glutamate 5-semialdehyde => 1-Pyrroline-5-carboxylate + Water + proton | cytosol | - | - | -
ornithine carbamoyltransferase | Carbamoyl phosphate + Ornithine <=> L-citrulline + proton + hydrogenphosphate | cytosol | 2.1.3.3 | 6666666.58908.peg.1952 | -
Ornithine Decarboxylase | proton + Ornithine => carbon dioxide + Putrescine | cytosol | 4.1.1.17 | - | -

Subsystem: Urea cycle